# Metabolic pathways - Chryseobacterium cucumeris (part 2 of 4)
KEGG pathway ccuc01100
Organism: Chryseobacterium cucumeris (Prokaryotes > Bacteria > Bacteroidota > Chryseobacterium)
Genes are placed on KEGG's reference pathway by orthology. The organism may not use every step.
Only part of this genome's gene assignments is listed here.

Tetrahydrofolate biosynthesis, GTP => THF (module M00126, partly present)
7) 7,8-Dihydroneopterin <=> 6-(Hydroxymethyl)-7,8-dihydropterin. 7,8-Dihydroneopterin <=> Glycolaldehyde + 6-(Hydroxymethyl)-7,8-dihydropterin (R03504, EC 4.1.2.25). Catalysed by 7,8-dihydroneopterin aldolase/epimerase/oxygenase: folB (JNG87_01330).
8) 6-(Hydroxymethyl)-7,8-dihydropterin <=> 6-Hydroxymethyl-7,8-dihydropterin diphosphate. ATP + 6-(Hydroxymethyl)-7,8-dihydropterin <=> AMP + 6-Hydroxymethyl-7,8-dihydropterin diphosphate (R03503, EC 2.7.6.3). Catalysed by 2-amino-4-hydroxy-6-hydroxymethyldihydropteridine diphosphokinase: folK (JNG87_01125).
9) From the product of step 7: 6-(Hydroxymethyl)-7,8-dihydropterin <=> Dihydropteroate. 6-(Hydroxymethyl)-7,8-dihydropterin + 4-Aminobenzoate <=> Dihydropteroate + H2O (R03066, EC 2.5.1.15). Catalysed by dihydropteroate synthase: folP (JNG87_15980).
10) From the product of step 8: 6-Hydroxymethyl-7,8-dihydropterin diphosphate <=> Dihydropteroate. 6-Hydroxymethyl-7,8-dihydropterin diphosphate + 4-Aminobenzoate <=> Diphosphate + Dihydropteroate (R03067, EC 2.5.1.15). Catalysed by dihydropteroate synthase: folP.
11) Dihydropteroate <=> Dihydrofolate. Reaction R02237.
12) Dihydrofolate <=> Tetrahydrofolate. Reaction R00936 or R00939.

Pentose phosphate pathway (Pentose phosphate cycle) (module M00004, partly present)
1) beta-D-Glucose 6-phosphate <=> D-Glucono-1,5-lactone 6-phosphate. Reaction R02736 or R10907.
2) D-Glucono-1,5-lactone 6-phosphate <=> 6-Phospho-D-gluconate. D-Glucono-1,5-lactone 6-phosphate + H2O <=> 6-Phospho-D-gluconate (R02035, EC 3.1.1.31). Catalysed by 6-phosphogluconolactonase: pgl (JNG87_12565).
3) 6-Phospho-D-gluconate <=> D-Ribulose 5-phosphate. 6-Phospho-D-gluconate + NADP+ <=> D-Ribulose 5-phosphate + CO2 + NADPH + H+ (R01528, EC 1.1.1.44). Catalysed by 6-phosphogluconate dehydrogenase: gndA (JNG87_12555). Alternatively: 6-Phospho-D-gluconate + NAD+ <=> D-Ribulose 5-phosphate + CO2 + NADH + H+ (R10221, EC 1.1.1.343). Catalysed by 6-phosphogluconate dehydrogenase: gndA.
4) D-Ribulose 5-phosphate <=> D-Xylulose 5-phosphate. Reaction R01529.
5) From the product of step 3: D-Ribulose 5-phosphate <=> D-Ribose 5-phosphate. D-Ribose 5-phosphate <=> D-Ribulose 5-phosphate (R01056, EC 5.3.1.6). Catalysed by ribose 5-phosphate isomerase B: rpiB (JNG87_05180).
6) D-Ribose 5-phosphate + D-Xylulose 5-phosphate <=> Sedoheptulose 7-phosphate + D-Glyceraldehyde 3-phosphate. Reaction R01641.
7) Sedoheptulose 7-phosphate + D-Glyceraldehyde 3-phosphate <=> D-Erythrose 4-phosphate + D-Fructose 6-phosphate (R08575, EC 2.2.1.2). Catalysed by transaldolase: fsa (JNG87_12905).
8) D-Erythrose 4-phosphate + D-Xylulose 5-phosphate <=> D-Fructose 6-phosphate + D-Glyceraldehyde 3-phosphate. Reaction R01067.
9) D-Fructose 6-phosphate <=> alpha-D-Glucose 6-phosphate. Reaction R13199 (pgi), as in step 2 of module M00001.
10) alpha-D-Glucose 6-phosphate <=> beta-D-Glucose 6-phosphate (R02739, EC 5.3.1.9). Catalysed by glucose-6-phosphate isomerase: pgi.

Heme biosynthesis, plants and bacteria, glutamate => heme (module M00121, partly present)
1) L-Glutamate <=> L-Glutamyl-tRNA(Glu). Reaction R05578.
2) L-Glutamyl-tRNA(Glu) <=> (S)-4-Amino-5-oxopentanoate. L-Glutamyl-tRNA(Glu) + NADPH + H+ <=> (S)-4-Amino-5-oxopentanoate + tRNA(Glu) + NADP+ (R04109, EC 1.2.1.70). Catalysed by glutamyl-tRNA reductase: hemA (JNG87_04175).
3) (S)-4-Amino-5-oxopentanoate <=> 5-Aminolevulinate. 5-Aminolevulinate <=> (S)-4-Amino-5-oxopentanoate (R02272, EC 5.4.3.8). Catalysed by glutamate-1-semialdehyde 2,1-aminomutase: hemL (JNG87_13575).
4) 5-Aminolevulinate <=> Porphobilinogen. 2 5-Aminolevulinate <=> Porphobilinogen + 2 H2O (R00036, EC 4.2.1.24). Catalysed by porphobilinogen synthase: hemB (JNG87_00090).
5) Porphobilinogen <=> Hydroxymethylbilane. 4 Porphobilinogen + H2O <=> Hydroxymethylbilane + 4 Ammonia (R00084, EC 2.5.1.61). Catalysed by hydroxymethylbilane synthase: hemC (JNG87_04180).
6) Hydroxymethylbilane <=> Uroporphyrinogen III. Reaction R03165.
7) Uroporphyrinogen III <=> Coproporphyrinogen III. Uroporphyrinogen III <=> Coproporphyrinogen III + 4 CO2 (R03197, EC 4.1.1.37). Catalysed by uroporphyrinogen decarboxylase: hemE (JNG87_04190).
8) Coproporphyrinogen III <=> Protoporphyrinogen IX. Coproporphyrinogen III + 2 S-Adenosyl-L-methionine <=> Protoporphyrinogen IX + 2 CO2 + 2 L-Methionine + 2 5'-Deoxyadenosine (R06895, EC 1.3.98.3). Catalysed by oxygen-independent coproporphyrinogen III oxidase: hemN (JNG87_10185).
9) Protoporphyrinogen IX <=> Protoporphyrin. Reaction R03222 or R09489 or R12605.
10) Protoporphyrin <=> Heme. Protoporphyrin + Fe2+ <=> Heme + 2 H+ (R00310, EC 4.98.1.1). Catalysed by protoporphyrin/coproporphyrin ferrochelatase: hemH (JNG87_01200).

Siroheme biosynthesis, glutamyl-tRNA => siroheme (module M00846, partly present)
1) L-Glutamyl-tRNA(Glu) <=> (S)-4-Amino-5-oxopentanoate. Reaction R04109 (hemA), as in step 2 of module M00121.
2) (S)-4-Amino-5-oxopentanoate <=> 5-Aminolevulinate. Reaction R02272 (hemL), as in step 3 of module M00121.
3) 5-Aminolevulinate <=> Porphobilinogen. Reaction R00036 (hemB), as in step 4 of module M00121.
4) Porphobilinogen <=> Hydroxymethylbilane. Reaction R00084 (hemC), as in step 5 of module M00121.
5) Hydroxymethylbilane <=> Uroporphyrinogen III. Reaction R03165.
6) Uroporphyrinogen III <=> Precorrin 2. 2 S-Adenosyl-L-methionine + Uroporphyrinogen III <=> 2 S-Adenosyl-L-homocysteine + Precorrin 2 (R03194, EC 2.1.1.107). Catalysed by uroporphyrin-III C-methyltransferase / precorrin-2 dehydrogenase / sirohydrochlorin ferrochelatase: cobA (JNG87_18945).
7) Precorrin 2 <=> Sirohydrochlorin. Precorrin 2 + NAD+ <=> Sirohydrochlorin + NADH + H+ (R03947, EC 1.3.1.76). Catalysed by uroporphyrin-III C-methyltransferase / precorrin-2 dehydrogenase / sirohydrochlorin ferrochelatase: cobA.
8) Sirohydrochlorin <=> Siroheme. Siroheme + 2 H+ <=> Fe2+ + Sirohydrochlorin (R02864, EC 4.99.1.4). Catalysed by uroporphyrin-III C-methyltransferase / precorrin-2 dehydrogenase / sirohydrochlorin ferrochelatase: cobA.

Lysine biosynthesis, DAP aminotransferase pathway, aspartate => lysine (module M00527, partly present)
1) L-Aspartate <=> 4-Phospho-L-aspartate. Reaction R00480.
2) 4-Phospho-L-aspartate <=> L-Aspartate 4-semialdehyde. L-Aspartate 4-semialdehyde + Orthophosphate + NADP+ <=> 4-Phospho-L-aspartate + NADPH + H+ (R02291, EC 1.2.1.11). Catalysed by aspartate-semialdehyde dehydrogenase: JNG87_03580.
3) L-Aspartate 4-semialdehyde <=> (2S,4S)-4-Hydroxy-2,3,4,5-tetrahydrodipicolinate. Reaction R10147.
4) (2S,4S)-4-Hydroxy-2,3,4,5-tetrahydrodipicolinate <=> 2,3,4,5-Tetrahydrodipicolinate. 2,3,4,5-Tetrahydrodipicolinate + NAD+ + H2O <=> (2S,4S)-4-Hydroxy-2,3,4,5-tetrahydrodipicolinate + NADH + H+ (R04198, EC 1.17.1.8). Catalysed by 4-hydroxy-tetrahydrodipicolinate reductase: dapB (JNG87_16760). Alternatively: 2,3,4,5-Tetrahydrodipicolinate + NADP+ + H2O <=> (2S,4S)-4-Hydroxy-2,3,4,5-tetrahydrodipicolinate + NADPH + H+ (R04199, EC 1.17.1.8). Catalysed by 4-hydroxy-tetrahydrodipicolinate reductase: dapB.
5) 2,3,4,5-Tetrahydrodipicolinate <=> LL-2,6-Diaminoheptanedioate. Reaction R07613.
6) LL-2,6-Diaminoheptanedioate <=> meso-2,6-Diaminoheptanedioate (R02735, EC 5.1.1.7). Catalysed by diaminopimelate epimerase: JNG87_10210.
7) meso-2,6-Diaminoheptanedioate <=> L-Lysine. meso-2,6-Diaminoheptanedioate <=> L-Lysine + CO2 (R00451, EC 4.1.1.20). Catalysed by diaminopimelate decarboxylase: lysA (JNG87_17985).

Menaquinone biosynthesis, chorismate (+ polyprenyl-PP) => menaquinol (module M00116, partly present)
1) Chorismate <=> Isochorismate. Reaction R01717.
2) Isochorismate <=> 2-Succinyl-5-enolpyruvyl-6-hydroxy-3-cyclohexene-1-carboxylate. Isochorismate + 2-Oxoglutarate <=> 2-Succinyl-5-enolpyruvyl-6-hydroxy-3-cyclohexene-1-carboxylate + CO2 (R08165, EC 2.2.1.9). Catalysed by 2-succinyl-5-enolpyruvyl-6-hydroxy-3-cyclohexene-1-carboxylate synthase: menD (JNG87_21565).
3) 2-Succinyl-5-enolpyruvyl-6-hydroxy-3-cyclohexene-1-carboxylate <=> (1R,6R)-6-Hydroxy-2-succinylcyclohexa-2,4-diene-1-carboxylate. Reaction R08166.
4) (1R,6R)-6-Hydroxy-2-succinylcyclohexa-2,4-diene-1-carboxylate <=> 2-Succinylbenzoate. 2-Succinylbenzoate + H2O <=> (1R,6R)-6-Hydroxy-2-succinylcyclohexa-2,4-diene-1-carboxylate (R04031, EC 4.2.1.113). Catalysed by o-succinylbenzoate synthase: menC (JNG87_13860).
5) 2-Succinylbenzoate <=> 2-Succinylbenzoyl-CoA. Reaction R04030.
6) 2-Succinylbenzoyl-CoA <=> 1,4-Dihydroxy-2-naphthoyl-CoA. Reaction R07263.
7) 1,4-Dihydroxy-2-naphthoyl-CoA <=> 1,4-Dihydroxy-2-naphthoate. 1,4-Dihydroxy-2-naphthoyl-CoA + H2O <=> 1,4-Dihydroxy-2-naphthoate + CoA (R07262, EC 3.1.2.28). Catalysed by 1,4-dihydroxy-2-naphthoyl-CoA hydrolase: JNG87_14000.
8) 1,4-Dihydroxy-2-naphthoate + all-trans-Polyprenyl diphosphate <=> Demethylmenaquinol. all-trans-Polyprenyl diphosphate + 1,4-Dihydroxy-2-naphthoate <=> Demethylmenaquinol + Diphosphate + CO2 (R10757, EC 2.5.1.74). Catalysed by 1,4-dihydroxy-2-naphthoate polyprenyltransferase: menA (JNG87_20025).
9) Demethylmenaquinol <=> Menaquinol. Demethylmenaquinol + S-Adenosyl-L-methionine <=> Menaquinol + S-Adenosyl-L-homocysteine (R09736, EC 2.1.1.163). Catalysed by demethylmenaquinone methyltransferase / 2-methoxy-6-polyprenyl-1,4-benzoquinol methylase: ubiE (JNG87_10615).

Deoxyribonucleotide biosynthesis, ADP/GDP/CDP/UDP => dATP/dGTP/dCTP/dUTP (module M00053, partly present)
1) ADP <=> dADP. Reaction R02017.
2) dADP <=> dATP. ATP + dADP <=> ADP + dATP (R01137, EC 2.7.4.6). Catalysed by nucleoside-diphosphate kinase: JNG87_06920.
3) New starting compound: GDP <=> dGDP. Reaction R02019.
4) dGDP <=> dGTP. ATP + dGDP <=> ADP + dGTP (R01857, EC 2.7.4.6). Catalysed by nucleoside-diphosphate kinase: JNG87_06920.
5) New starting compound: CDP <=> dCDP. Reaction R02024.
6) dCDP <=> dCTP. ATP + dCDP <=> ADP + dCTP (R02326, EC 2.7.4.6). Catalysed by nucleoside-diphosphate kinase: JNG87_06920.
7) New starting compound: UDP <=> dUDP. Reaction R02018.
8) dUDP <=> dUTP. ATP + dUDP <=> ADP + dUTP (R02331, EC 2.7.4.6). Catalysed by nucleoside-diphosphate kinase: JNG87_06920.

NAD biosynthesis, aspartate => quinolinate => NAD (module M00115, partly present)
1) L-Aspartate <=> Iminoaspartate. L-Aspartate + Oxygen <=> Iminoaspartate + Hydrogen peroxide (R00481, EC 1.4.3.16). Catalysed by L-aspartate oxidase: nadB (JNG87_03560).
2) Iminoaspartate <=> Quinolinate. Quinolinate + 2 H2O + Orthophosphate <=> Iminoaspartate + Glycerone phosphate (R04292, EC 2.5.1.72). Catalysed by quinolinate synthase: nadA (JNG87_01280).
3) Quinolinate <=> Nicotinate D-ribonucleotide. Nicotinate D-ribonucleotide + Diphosphate + CO2 <=> Quinolinate + 5-Phospho-alpha-D-ribose 1-diphosphate (R03348, EC 2.4.2.19). Catalysed by nicotinate-nucleotide pyrophosphorylase (carboxylating): nadC (JNG87_03565).
4) Nicotinate D-ribonucleotide <=> Deamino-NAD+. Reaction R03005.
5) Deamino-NAD+ <=> NAD+. ATP + Deamino-NAD+ + Ammonia <=> AMP + Diphosphate + NAD+ (R00189, EC 6.3.1.5). Catalysed by NAD+ synthase: nadE (JNG87_13430).

Adenine ribonucleotide degradation, AMP => Urate (module M00958, partly present)
1) AMP <=> IMP. Reaction R00181.
2) IMP <=> Inosine. IMP + H2O <=> Inosine + Orthophosphate (R01126, EC 3.1.3.5). Catalysed by 5'-nucleotidase: JNG87_01460; 5'/3'-nucleotidase: surE (JNG87_05100).
3) From the substrate of step 1: AMP <=> Adenosine. AMP + H2O <=> Adenosine + Orthophosphate (R00183, EC 3.1.3.5). Catalysed by 5'-nucleotidase: JNG87_01460; 5'/3'-nucleotidase: surE.
4) Adenosine <=> Inosine. Adenosine + H2O <=> Inosine + Ammonia (R01560, EC 3.5.4.4). Catalysed by adenosine deaminase CECR1: JNG87_15250.
5) Inosine <=> Hypoxanthine. Inosine + Orthophosphate <=> Hypoxanthine + alpha-D-Ribose 1-phosphate (R01863, EC 2.4.2.1). Catalysed by purine-nucleoside phosphorylase: JNG87_02025; purine-nucleoside phosphorylase: deoD (JNG87_09260).
6) Hypoxanthine <=> Xanthine. Reaction R01768 or R01769.
7) Xanthine <=> Urate. Reaction R02103 or R02107.

UDP-MurNAc biosynthesis, Fru-6P => UDP-MurNAc (module M00995, partly present)
1) D-Fructose 6-phosphate <=> D-Glucosamine 6-phosphate. L-Glutamine + D-Fructose 6-phosphate <=> L-Glutamate + D-Glucosamine 6-phosphate (R00768, EC 2.6.1.16). Catalysed by glutamine---fructose-6-phosphate transaminase (isomerizing): glmS (JNG87_08715).
2) D-Glucosamine 6-phosphate <=> alpha-D-Glucosamine 1-phosphate. Reaction R02060.
3) alpha-D-Glucosamine 1-phosphate <=> N-Acetyl-alpha-D-glucosamine 1-phosphate. Reaction R05332.
4) N-Acetyl-alpha-D-glucosamine 1-phosphate <=> UDP-N-acetyl-alpha-D-glucosamine. Reaction R00416.
5) UDP-N-acetyl-alpha-D-glucosamine <=> UDP-N-acetyl-3-(1-carboxyvinyl)-D-glucosamine. Phosphoenolpyruvate + UDP-N-acetyl-alpha-D-glucosamine <=> UDP-N-acetyl-3-(1-carboxyvinyl)-D-glucosamine + Orthophosphate (R00660, EC 2.5.1.7). Catalysed by UDP-N-acetylglucosamine 1-carboxyvinyltransferase: murA (JNG87_00970).
6) UDP-N-acetyl-3-(1-carboxyvinyl)-D-glucosamine <=> UDP-N-acetylmuramate. UDP-N-acetylmuramate + NAD+ <=> UDP-N-acetyl-3-(1-carboxyvinyl)-D-glucosamine + NADH + H+ (R03191, EC 1.3.1.98). Catalysed by UDP-N-acetylmuramate dehydrogenase: murB (JNG87_01055). Alternatively: UDP-N-acetylmuramate + NADP+ <=> UDP-N-acetyl-3-(1-carboxyvinyl)-D-glucosamine + NADPH + H+ (R03192, EC 1.3.1.98). Catalysed by UDP-N-acetylmuramate dehydrogenase: murB.

Threonine biosynthesis, aspartate => homoserine => threonine (module M00018, partly present)
1) L-Aspartate <=> 4-Phospho-L-aspartate. Reaction R00480.
2) 4-Phospho-L-aspartate <=> L-Aspartate 4-semialdehyde. Reaction R02291 (JNG87_03580), as in step 2 of module M00527.
3) L-Aspartate 4-semialdehyde <=> L-Homoserine. Reaction R01773 or R01775.
4) L-Homoserine <=> O-Phospho-L-homoserine. ATP + L-Homoserine <=> ADP + O-Phospho-L-homoserine (R01771, EC 2.7.1.39). Catalysed by homoserine kinase: JNG87_01320.
5) O-Phospho-L-homoserine <=> L-Threonine. O-Phospho-L-homoserine + H2O <=> L-Threonine + Orthophosphate (R01466, EC 4.2.3.1). Catalysed by threonine synthase: thrC (JNG87_01325).

Isoleucine biosynthesis, pyruvate => 2-oxobutanoate (module M00535, partly present)
1) Pyruvate <=> (R)-2-Methylmalate. Reaction R07399.
2) (R)-2-Methylmalate <=> 2-Methylmaleate. (R)-2-Methylmalate <=> 2-Methylmaleate + H2O (R03896, EC 4.2.1.35). Catalysed by 3-isopropylmalate/(R)-2-methylmalate dehydratase large subunit: leuC; 3-isopropylmalate/(R)-2-methylmalate dehydratase small subunit: leuD.
3) 2-Methylmaleate <=> D-erythro-3-Methylmalate. 2-Methylmaleate + H2O <=> D-erythro-3-Methylmalate (R03898, EC 4.2.1.35). Catalysed by 3-isopropylmalate/(R)-2-methylmalate dehydratase large subunit: leuC; 3-isopropylmalate/(R)-2-methylmalate dehydratase small subunit: leuD.
4) D-erythro-3-Methylmalate <=> 2-Oxobutanoate. 2-Oxobutanoate + CO2 + NADH + H+ <=> D-erythro-3-Methylmalate + NAD+ (R00994, EC 1.1.1.85). Catalysed by 3-isopropylmalate dehydrogenase: leuB.

Ornithine-ammonia cycle (module M00978, partly present)
1) Ammonia <=> L-Glutamine. Reaction R00253.
2) L-Glutamine <=> Carbamoyl phosphate. 2 ATP + L-Glutamine + HCO3- + H2O <=> 2 ADP + Orthophosphate + L-Glutamate + Carbamoyl phosphate (R00575, EC 6.3.5.5). Catalysed by carbamoyl-phosphate synthase large subunit: carB (JNG87_10000); carbamoyl-phosphate synthase small subunit: carA (JNG87_10010).
3) Carbamoyl phosphate <=> L-Citrulline. Reaction R01398.
4) L-Citrulline <=> N-(L-Arginino)succinate. ATP + L-Citrulline + L-Aspartate <=> AMP + Diphosphate + N-(L-Arginino)succinate (R01954, EC 6.3.4.5). Catalysed by argininosuccinate synthase: argG (JNG87_10055).
5) N-(L-Arginino)succinate <=> L-Arginine. N-(L-Arginino)succinate <=> Fumarate + L-Arginine (R01086, EC 4.3.2.1). Catalysed by argininosuccinate lyase: argH (JNG87_10025).
6) L-Arginine <=> CO2 + Ammonia. Reaction R13308.

Serine biosynthesis, glycerate-3P => serine (module M00020, partly present)
1) 3-Phospho-D-glycerate <=> 3-Phosphonooxypyruvate. 3-Phospho-D-glycerate + NAD+ <=> 3-Phosphonooxypyruvate + NADH + H+ (R01513, EC 1.1.1.95). Catalysed by D-3-phosphoglycerate dehydrogenase / 2-oxoglutarate reductase: JNG87_17375.
2) 3-Phosphonooxypyruvate <=> O-Phospho-L-serine. O-Phospho-L-serine + 2-Oxoglutarate <=> 3-Phosphonooxypyruvate + L-Glutamate (R04173, EC 2.6.1.52). Catalysed by phosphoserine aminotransferase: serC (JNG87_06805).
3) O-Phospho-L-serine <=> L-Serine. Reaction R00582.

Polyamine biosynthesis, arginine => agmatine => putrescine => spermidine (module M00133, partly present)
1) L-Arginine <=> Agmatine. Reaction R00566.
2) Agmatine <=> Putrescine. Agmatine + H2O <=> Putrescine + Urea (R01157, EC 3.5.3.11). Catalysed by agmatinase: speB (JNG87_00020).
3) New starting compound: S-Adenosyl-L-methionine <=> S-Adenosylmethioninamine. S-Adenosyl-L-methionine + H+ <=> S-Adenosylmethioninamine + CO2 (R00178, EC 4.1.1.50). Catalysed by S-adenosylmethionine decarboxylase: JNG87_20840.
4) S-Adenosylmethioninamine + Putrescine <=> Spermidine. Reaction R01920.

Propanoyl-CoA metabolism, propanoyl-CoA => succinyl-CoA (module M00741, partly present)
1) Propanoyl-CoA <=> (S)-Methylmalonyl-CoA. Reaction R01859.
2) (S)-Methylmalonyl-CoA <=> (R)-Methylmalonyl-CoA. (R)-Methylmalonyl-CoA <=> (S)-Methylmalonyl-CoA (R02765, EC 5.1.99.1). Catalysed by methylmalonyl-CoA/ethylmalonyl-CoA epimerase: mce (JNG87_09365).
3) (R)-Methylmalonyl-CoA <=> Succinyl-CoA (R00833, EC 5.4.99.2). Catalysed by methylmalonyl-CoA mutase: scpA (JNG87_17780).

Guanine ribonucleotide degradation, GMP => Urate (module M00959, partly present)
1) GMP <=> Guanosine. GMP + H2O <=> Guanosine + Orthophosphate (R01227, EC 3.1.3.5). Catalysed by 5'-nucleotidase: JNG87_01460; 5'/3'-nucleotidase: surE.
2) Guanosine <=> Guanine. Guanosine + Orthophosphate <=> Guanine + alpha-D-Ribose 1-phosphate (R02147, EC 2.4.2.1). Catalysed by purine-nucleoside phosphorylase: JNG87_02025; purine-nucleoside phosphorylase: deoD.
3) Guanine <=> Xanthine. Reaction R01676.
4) Xanthine <=> Urate. Reaction R02103 or R02107.

Further reactions
- (S)-3-Hydroxyhexadecanoyl-CoA <=> 3-Oxopalmitoyl-CoA. (S)-3-Hydroxyhexadecanoyl-CoA + NAD+ <=> 3-Oxopalmitoyl-CoA + NADH + H+ (R04737, EC 1.1.1.35). Catalysed by 3-hydroxyacyl-CoA dehydrogenase: JNG87_06115.
- (S)-3-Hydroxytetradecanoyl-CoA <=> 3-Oxotetradecanoyl-CoA. (S)-3-Hydroxytetradecanoyl-CoA + NAD+ <=> 3-Oxotetradecanoyl-CoA + NADH (R04739, EC 1.1.1.35). Catalysed by 3-hydroxyacyl-CoA dehydrogenase: JNG87_06115.
- (S)-3-Hydroxydodecanoyl-CoA <=> 3-Oxododecanoyl-CoA. (S)-3-Hydroxydodecanoyl-CoA + NAD+ <=> 3-Oxododecanoyl-CoA + NADH + H+ (R04741, EC 1.1.1.35). Catalysed by 3-hydroxyacyl-CoA dehydrogenase: JNG87_06115.
- (S)-Hydroxydecanoyl-CoA <=> 3-Oxodecanoyl-CoA. (S)-Hydroxydecanoyl-CoA + NAD+ <=> 3-Oxodecanoyl-CoA + NADH + H+ (R04743, EC 1.1.1.35). Catalysed by 3-hydroxyacyl-CoA dehydrogenase: JNG87_06115.
- (S)-3-Hydroxyoctanoyl-CoA <=> 3-Oxooctanoyl-CoA. (S)-3-Hydroxyoctanoyl-CoA + NAD+ <=> 3-Oxooctanoyl-CoA + NADH + H+ (R04745, EC 1.1.1.35). Catalysed by 3-hydroxyacyl-CoA dehydrogenase: JNG87_06115.
- (S)-Hydroxyhexanoyl-CoA <=> 3-Oxohexanoyl-CoA. (S)-Hydroxyhexanoyl-CoA + NAD+ <=> 3-Oxohexanoyl-CoA + NADH + H+ (R04748, EC 1.1.1.35). Catalysed by 3-hydroxyacyl-CoA dehydrogenase: JNG87_06115.
- 3-Oxohexanoyl-CoA <=> Butanoyl-CoA + Acetyl-CoA. Acetyl-CoA + Butanoyl-CoA <=> CoA + 3-Oxohexanoyl-CoA (R01177, EC 2.3.1.9). Catalysed by acetyl-CoA C-acetyltransferase: JNG87_20145.
- (S)-3-Hydroxybutanoyl-CoA <=> Acetoacetyl-CoA. (S)-3-Hydroxybutanoyl-CoA + NAD+ <=> Acetoacetyl-CoA + NADH + H+ (R01975, EC 1.1.1.35). Catalysed by 3-hydroxyacyl-CoA dehydrogenase: JNG87_06115.
- Acetoacetyl-CoA <=> Acetyl-CoA. 2 Acetyl-CoA <=> CoA + Acetoacetyl-CoA (R00238, EC 2.3.1.9). Catalysed by acetyl-CoA C-acetyltransferase: JNG87_20145.
- Acetyl-CoA <=> Malonyl-CoA. ATP + Acetyl-CoA + HCO3- <=> ADP + Orthophosphate + Malonyl-CoA (R00742, EC 6.4.1.2). Catalysed by acetyl-CoA carboxylase, biotin carboxylase subunit: accC (JNG87_02730); acetyl-CoA carboxylase carboxyl transferase subunit beta: accD (JNG87_04840); acetyl-CoA carboxylase biotin carboxyl carrier protein: accB (JNG87_02725).
- Malonyl-CoA + Acyl-carrier protein <=> Malonyl-[acyl-carrier protein]. Malonyl-CoA + Acyl-carrier protein <=> CoA + Malonyl-[acyl-carrier protein] (R01626, EC 2.3.1.39). Catalysed by [acyl-carrier-protein] S-malonyltransferase: fabD (JNG87_03160).
- (2S)-Ethylmalonyl-CoA <=> (2R)-Ethylmalonyl-CoA (R09979, EC 5.1.99.1). Catalysed by methylmalonyl-CoA/ethylmalonyl-CoA epimerase: mce.
- 2-Oxoglutarate <=> L-Glutamate. L-Glutamate + NADP+ + H2O <=> 2-Oxoglutarate + Ammonia + NADPH + H+ (R00248, EC 1.4.1.4). Catalysed by glutamate dehydrogenase (NADP+): gdhA (JNG87_04375).
- D-Erythrose 4-phosphate + Glycerone phosphate <=> Sedoheptulose 1,7-bisphosphate. Sedoheptulose 1,7-bisphosphate <=> Glycerone phosphate + D-Erythrose 4-phosphate (R01829, EC 4.1.2.13). Catalysed by fructose-bisphosphate aldolase, class II: fbaA.
- 5-Phosphoribosylamine <=> 5'-Phosphoribosylglycinamide. ATP + 5-Phosphoribosylamine + Glycine <=> ADP + Orthophosphate + 5'-Phosphoribosylglycinamide (R04144, EC 6.3.4.13). Catalysed by phosphoribosylamine---glycine ligase: purD (JNG87_10330).
- 5'-Phosphoribosylglycinamide <=> 5'-Phosphoribosyl-N-formylglycinamide. 10-Formyltetrahydrofolate + 5'-Phosphoribosylglycinamide <=> Tetrahydrofolate + 5'-Phosphoribosyl-N-formylglycinamide (R04325, EC 2.1.2.2). Catalysed by phosphoribosylglycinamide formyltransferase 1: purN (JNG87_10340).
- 5-Carboxyamino-1-(5-phospho-D-ribosyl)imidazole <=> 1-(5-Phospho-D-ribosyl)-5-amino-4-imidazolecarboxylate (R07405, EC 5.4.99.18). Catalysed by 5-(carboxyamino)imidazole ribonucleotide mutase: purE (JNG87_14185).
- 1-(5'-Phosphoribosyl)-5-amino-4-imidazolecarboxamide <=> 1-(5'-Phosphoribosyl)-5-formamido-4-imidazolecarboxamide. 10-Formyltetrahydrofolate + 1-(5'-Phosphoribosyl)-5-amino-4-imidazolecarboxamide <=> Tetrahydrofolate + 1-(5'-Phosphoribosyl)-5-formamido-4-imidazolecarboxamide (R04560, EC 2.1.2.3). Catalysed by phosphoribosylaminoimidazolecarboxamide formyltransferase / IMP cyclohydrolase: purH (JNG87_10335).
- 1-(5'-Phosphoribosyl)-5-formamido-4-imidazolecarboxamide <=> IMP. IMP + H2O <=> 1-(5'-Phosphoribosyl)-5-formamido-4-imidazolecarboxamide (R01127, EC 3.5.4.10). Catalysed by phosphoribosylaminoimidazolecarboxamide formyltransferase / IMP cyclohydrolase: purH.
- 15-cis-Phytoene <=> all-trans-Phytofluene. 15-cis-Phytoene + Acceptor <=> all-trans-Phytofluene + Reduced acceptor (R09692, EC 1.3.99.28, 1.3.99.29, 1.3.99.31). Catalysed by phytoene desaturase: crtI (JNG87_07785).
- all-trans-Phytofluene <=> all-trans-zeta-Carotene. all-trans-Phytofluene + Acceptor <=> all-trans-zeta-Carotene + Reduced acceptor (R04787, EC 1.3.99.28, 1.3.99.29, 1.3.99.31). Catalysed by phytoene desaturase: crtI.
- all-trans-zeta-Carotene <=> all-trans-Neurosporene. all-trans-zeta-Carotene + Reduced acceptor + Oxygen <=> all-trans-Neurosporene + 2 H2O + Acceptor (R04798, EC 1.3.99.26, 1.3.99.28, 1.3.99.31). Catalysed by phytoene desaturase: crtI.
- all-trans-Neurosporene <=> Lycopene. all-trans-Neurosporene + Reduced acceptor + Oxygen <=> Lycopene + Acceptor + 2 H2O (R04800, EC 1.3.99.26, 1.3.99.31). Catalysed by phytoene desaturase: crtI.
- Isopentenyl diphosphate <=> Dimethylallyl diphosphate (R01123, EC 5.3.3.2). Catalysed by isopentenyl-diphosphate Delta-isomerase: idi (JNG87_10540).
- (S)-2-Hydroxyglutarate <=> 2-Oxoglutarate. (S)-2-Hydroxyglutarate + Quinone <=> 2-Oxoglutarate + Hydroquinone (R12217, EC 1.1.5.13). Catalysed by (S)-2-hydroxyglutarate dehydrogenase: lhgO (JNG87_00300).
- Glutaryl-CoA <=> Crotonoyl-CoA. Glutaryl-CoA + Electron-transferring flavoprotein <=> Crotonoyl-CoA + Reduced electron-transferring flavoprotein + CO2 (R02488, EC 1.3.8.6). Catalysed by glutaryl-CoA dehydrogenase: JNG87_06720.
- L-Lysine <=> D-Lysine (R00460, EC 5.1.1.10). Catalysed by amino-acid racemase: JNG87_13170.
- UDP-N-acetyl-alpha-D-glucosamine <=> UDP-3-O-(3-hydroxytetradecanoyl)-N-acetylglucosamine. (3R)-3-Hydroxytetradecanoyl-[acyl-carrier protein] + UDP-N-acetyl-alpha-D-glucosamine <=> Acyl-carrier protein + UDP-3-O-(3-hydroxytetradecanoyl)-N-acetylglucosamine (R04567, EC 2.3.1.129). Catalysed by UDP-N-acetylglucosamine acyltransferase: lpxA (JNG87_00135).
- UDP-2,3-bis(3-hydroxytetradecanoyl)glucosamine + Lipid X <=> Lipid A disaccharide. UDP-2,3-bis(3-hydroxytetradecanoyl)glucosamine + Lipid X <=> UDP + Lipid A disaccharide (R04606, EC 2.4.1.182). Catalysed by lipid-A-disaccharide synthase: lpxB (JNG87_02425).
- Lipid A disaccharide <=> 2,3,2'3'-Tetrakis(3-hydroxytetradecanoyl)-D-glucosaminyl-1,6-beta-D-glucosamine 1,4'-bisphosphate. ATP + Lipid A disaccharide <=> ADP + 2,3,2'3'-Tetrakis(3-hydroxytetradecanoyl)-D-glucosaminyl-1,6-beta-D-glucosamine 1,4'-bisphosphate (R04657, EC 2.7.1.130). Catalysed by tetraacyldisaccharide 4'-kinase: lpxK (JNG87_02020).
- Malonyl-[acp] methyl ester <=> 3-Ketoglutaryl-[acp] methyl ester. Malonyl-[acp] methyl ester + Malonyl-[acyl-carrier protein] <=> 3-Ketoglutaryl-[acp] methyl ester + CO2 + Acyl-carrier protein (R10115, EC 2.3.1.41). Catalysed by 3-oxoacyl-[acyl-carrier-protein] synthase I: JNG87_17210.
- 3-Ketoglutaryl-[acp] methyl ester <=> 3-Hydroxyglutaryl-[acp] methyl ester. 3-Ketoglutaryl-[acp] methyl ester + NADPH + H+ <=> 3-Hydroxyglutaryl-[acp] methyl ester + NADP+ (R10116, EC 1.1.1.100). Catalysed by 3-oxoacyl-[acyl-carrier protein] reductase: fabG.
- Glutaryl-[acp] methyl ester <=> 3-Ketopimeloyl-[acp] methyl ester. Glutaryl-[acp] methyl ester + Malonyl-[acyl-carrier protein] <=> 3-Ketopimeloyl-[acp] methyl ester + CO2 + Acyl-carrier protein (R10119, EC 2.3.1.41). Catalysed by 3-oxoacyl-[acyl-carrier-protein] synthase I: JNG87_17210.
- 3-Ketopimeloyl-[acp] methyl ester <=> 3-Hydroxypimeloyl-[acp] methyl ester. 3-Ketopimeloyl-[acp] methyl ester + NADPH + H+ <=> 3-Hydroxypimeloyl-[acp] methyl ester + NADP+ (R10120, EC 1.1.1.100). Catalysed by 3-oxoacyl-[acyl-carrier protein] reductase: fabG.
